eciCG875_repaired (xueliang20/MPECMM): Histidine metabolism
Organism: Corynebacterium glutamicum ATCC 13032
15 reactions.
The model file names no subsystems; reactions are grouped by the subsystem or pathway that their identifiers have in BiGG, VMH, KEGG or MetaCyc, so a group may be only a fragment of its pathway.

- 3.9e-05 prot_Q8NRU9 + ATP + alpha-D-Ribose 5-phosphate <-> H+ + AMP + 5-Phospho-alpha-D-ribose 1-diphosphate in the cytosol. Phosphoribosylpyrophosphate synthetase (EC 2.7.6.1), no gene assigned. MetaNetX MNXR103215.
- 0.000125 prot_Q9Z472 + ATP + 5-Phospho-alpha-D-ribose 1-diphosphate <-> Diphosphate + 1-(5-Phosphoribosyl)-ATP in the cytosol. ATP phosphoribosyltransferase (EC 2.4.2.17), no gene assigned. Rhea 18476, 18475; KEGG R01071; MetaNetX MNXR96132.
- 0.005533 prot_Q9Z471 + H2O + 1-(5-Phosphoribosyl)-ATP <-> H+ + Diphosphate + 1-(5-Phosphoribosyl)-AMP in the cytosol. Phosphoribosyl-ATP pyrophosphatase (EC 3.6.1.31), no gene assigned. Rhea 22829, 22828; KEGG R04035; MetaNetX MNXR103155.
- 2.4e-05 prot_Q8NNT9 + H2O + 1-(5-Phosphoribosyl)-AMP <-> 1-(5-Phosphoribosyl)-5-[(5-phosphoribosylamino)methylideneamino]imidazole-4-carboxamide in the cytosol. Phosphoribosyl-AMP cyclohydrolase (EC 3.5.4.19), no gene assigned. Rhea 20049, 20050; KEGG R04037; MetaNetX MNXR103154.
- 1e-05 prot_O68602 + 1-(5-Phosphoribosyl)-5-[(5-phosphoribosylamino)methylideneamino]imidazole-4-carboxamide <-> 5-[(5-phospho-1-deoxyribulos-1-ylamino)methylideneamino]-1-(5-phosphoribosyl)imidazole-4-carboxamide in the cytosol. 1-(5-phosphoribosyl)-5-[(5-phosphoribosylamino)methylideneamino)imidazole-4-carboxamide isomerase (EC 5.3.1.16), no gene assigned. Rhea 15471, 15472; KEGG R04640; MetaNetX MNXR103169.
- 7e-06 prot_O31139 + L-Glutamine + 5-[(5-phospho-1-deoxyribulos-1-ylamino)methylideneamino]-1-(5-phosphoribosyl)imidazole-4-carboxamide <-> H+ + L-Glutamate + D-erythro-1-(Imidazol-4-yl)glycerol 3-phosphate + 5-Amino-1-(5-Phospho-D-ribosyl)imidazole-4-carboxamide in the cytosol. Imidazole-glycerol-3-phosphate synthase (EC 4.1.3.-, 2.4.2.-), no gene assigned. Rhea 24796, 24794; KEGG R04558; MetaNetX MNXR100811.
- 2e-06 prot_O69043 + L-Glutamine + 5-[(5-phospho-1-deoxyribulos-1-ylamino)methylideneamino]-1-(5-phosphoribosyl)imidazole-4-carboxamide <-> H+ + L-Glutamate + D-erythro-1-(Imidazol-4-yl)glycerol 3-phosphate + 5-Amino-1-(5-Phospho-D-ribosyl)imidazole-4-carboxamide in the cytosol. Imidazole-glycerol-3-phosphate synthase (EC 4.1.3.-, 2.4.2.-), no gene assigned. Rhea 24796, 24794; KEGG R04558; MetaNetX MNXR100811.
- 1e-05 prot_Q9KJU3 + D-erythro-1-(Imidazol-4-yl)glycerol 3-phosphate <-> H2O + 3-(Imidazol-4-yl)-2-oxopropyl phosphate in the cytosol. Imidazoleglycerol-phosphate dehydratase (EC 4.2.1.19), no gene assigned. Rhea 11041, 11043; KEGG R03457; MetaNetX MNXR100813.
- 1.9e-05 prot_Q8NTT4 + L-Glutamate + 3-(Imidazol-4-yl)-2-oxopropyl phosphate <-> 2-Oxoglutarate + L-Histidinol phosphate in the cytosol. Histidinol-phosphate transaminase (EC 2.6.1.9), no gene assigned. Rhea 23747, 23745; KEGG R03243; MetaNetX MNXR95852.
- 2.2e-05 prot_Q9KJU4 + L-Glutamate + 3-(Imidazol-4-yl)-2-oxopropyl phosphate <-> 2-Oxoglutarate + L-Histidinol phosphate in the cytosol. Histidinol-phosphate transaminase (EC 2.6.1.9), no gene assigned. Rhea 23747, 23745; KEGG R03243; MetaNetX MNXR95852.
- 0.000198 prot_Q8NS80 + H2O + L-Histidinol phosphate <-> Phosphate + L-Histidinol in the cytosol. Histidinol-phosphatase (EC 3.1.3.15), no gene assigned. Rhea 14466, 14467; KEGG R03013; MetaNetX MNXR100642.
- 4.9e-05 prot_Q8NNT5 + L-Histidinol + NAD+ <-> H+ + histda + NADH in the cytosol. Histidinol dehydrogenase step (Histidinal forming), no gene assigned.
- 4.9e-05 prot_Q8NNT5 + H2O + histda + NAD+ <-> 2 H+ + L-Histidine + NADH in the cytosol. Histidinol dehydrogenase (histidine forming), no gene assigned.
- 2e-05 prot_Q8NSW9 + H2O + im4act + NAD+ <-> 2 H+ + im4ac + NADH in the cytosol. Imidazole acetaldeyde dehydrogenase (EC 1.2.1.3), no gene assigned.
- 1e-06 prot_Q8NMB0 + H2O + im4act + NAD+ <-> 2 H+ + im4ac + NADH in the cytosol. Imidazole acetaldeyde dehydrogenase (EC 1.2.1.3), no gene assigned.